One subsystem of Path2Models BMID000000142394, a genome-scale metabolic model of Acinetobacter baumannii D1279779: 26 reactions and 30 genes.
The model assigns no subsystems; reactions are grouped by the KEGG pathway of their KEGG reaction, so a group may be only a fragment of its pathway. Arrows are two-way because the pipeline did not curate directions.

reaction | equation | compartment | EC | gene rule | PMID
isocitrate hydro-lyase (cis-aconitate-forming) | H2O + cis-aconitate(3-) <-> isocitrate(3-) | intracellular | 4.2.1.3 | ABD1_00780 or ABD1_05220 or ABD1_21280 | -
isocitrate glyoxylate-lyase (succinate-forming) | isocitrate(3-) <-> succinate(2-) + glyoxylate | intracellular | 4.1.3.1 | ABD1_09620 | -
acetyl-CoA:glyoxylate C-acetyltransferase (thioester-hydrolysing, carboxymethyl-forming) | H2O + acetyl-CoA(4-) + glyoxylate <-> H(+) + CoA + (S)-malate | intracellular | 2.3.3.9, 4.1.3.2 | ABD1_15890 | -
(S)-malate:NAD+ oxidoreductase | H(+) + NADH(2-) + oxaloacetate <-> NAD(+) + (S)-malate | intracellular | 1.1.1.299, 1.1.1.37, 1.1.1.38 | ABD1_29100 | -
D-Glycerate:NAD+ 2-oxidoreductase | H(+) + NADH(2-) + 3-hydroxypyruvate <-> D-glycerate + NAD(+) | intracellular | 1.1.1.26, 1.1.1.29, 1.1.1.79, 1.1.1.81 | ABD1_05480 | -
ATP:(R)-glycerate 3-phosphotransferase | H(+) + 3-phospho-D-glycerate + ADP <-> D-glycerate + ATP | intracellular | 2.7.1.31 | ABD1_25950 | -
D-Glycerate:NADP+ 2-oxidoreductase | H(+) + 3-hydroxypyruvate + NADPH <-> D-glycerate + NADP(+) | intracellular | 1.1.1.79, 1.1.1.81, 1.1.1.92 | ABD1_05480 | -
glycolate:NADP+ oxidoreductase | H(+) + NADPH + glyoxylate <-> glycolate + NADP(+) | intracellular | 1.1.1.26, 1.1.1.79 | ABD1_05480 | -
2-Phosphoglycolate phosphohydrolase | H2O + 2-phosphonatoglycolate(3-) <-> glycolate + phosphate | intracellular | 3.1.3.18 | ABD1_00330 or ABD1_02550 or ABD1_03740 or ABD1_07780 or ABD1_33020 | -
Glycolate:oxygen 2-oxidoreductase | hydrogen peroxide + glyoxylate <-> glycolate + dioxygen | intracellular | 1.1.3.-, 1.1.3.15 | ABD1_05480 | -
Glycolate:NAD+ oxidoreductase | H(+) + NADH(2-) + glyoxylate <-> glycolate + NAD(+) | intracellular | 1.1.1.26, 1.1.1.29, 1.1.1.79 | ABD1_05480 | -
glycolate:acceptor 2-oxidoreductase | AH2 + glyoxylate <-> glycolate + an oxidized electron acceptor | intracellular | 1.1.99.14 | ABD1_05480 | -
meso-tartrate:NAD+ oxidoreductase | H(+) + NADH(2-) + 2-hydroxy-3-oxosuccinate(2-) <-> (2R,3S)-tartrate + NAD(+) | intracellular | 1.1.1.93, 1.3.1.7 | ABD1_07990 | -
R06180 | H(+) + NADH(2-) + 2-hydroxy-3-oxosuccinate(2-) <-> NAD(+) + L-tartrate | intracellular | 1.1.1.93 | ABD1_07990 | -
glycine synthase | glycine + (6S)-5,6,7,8-tetrahydrofolate + NAD(+) <-> NADH(2-) + CO(2) + NH4(+) + (6R)-5,10-methylenetetrahydrofolate | intracellular | 1.4.4.2, 1.8.1.4, 2.1.2.10 | ABD1_15400 | -
5,10-Methylenetetrahydrofolate:glycine hydroxymethyltransferase | (6R)-5,10-methylenetetrahydrofolate + H2O + glycine <-> L-serine + (6S)-5,6,7,8-tetrahydrofolate | intracellular | 2.1.2.1 | ABD1_23060 | -
L-Serine:glyoxylate aminotransferase | L-serine + glyoxylate <-> glycine + 3-hydroxypyruvate | intracellular | 2.6.1.45 | ABD1_23060 | -
hydroxypyruvate aldose-ketose-isomerase | 3-hydroxypyruvate <-> 2-hydroxy-3-oxopropanoate | intracellular | 5.3.1.22 | ABD1_05780 | -
10-Formyltetrahydrofolate amidohydrolase | H2O + 10-formyltetrahydrofolate(2-) <-> H(+) + formate + (6S)-5,6,7,8-tetrahydrofolate | intracellular | 3.5.1.10 | ABD1_04220 | -
L-Glutamate:ammonia ligase (ADP-forming) | H(+) + L-glutamine zwitterion + ADP + phosphate <-> NH4(+) + ATP + L-glutamate | intracellular | 6.3.1.2 | ABD1_23490 or ABD1_09150 or ABD1_14640 | -
hydrogen-peroxide:hydrogen-peroxide oxidoreductase | 2 H2O + dioxygen <-> 2 hydrogen peroxide | intracellular | 1.11.1.21, 1.11.1.6 | ABD1_13870 or ABD1_32840 | -
D-Ribulose 1,5-bisphosphate oxygenase | 2 H(+) + 3-phospho-D-glycerate + 2-phosphonatoglycolate(3-) <-> D-ribulose 1,5-bisphosphate(4-) + dioxygen | intracellular | 4.1.1.-, 4.1.1.39 | ABD1_17330 | -
4-hydroxy-2-oxoglutarate glyoxylate-lyase (pyruvate-forming) | pyruvate + glyoxylate <-> 4-hydroxy-2-oxoglutarate(2-) | intracellular | 4.1.1.3, 4.1.2.14, 4.1.3.16 | ABD1_04570 | -
citrate hydro-lyase (cis-aconitate-forming) | H2O + cis-aconitate(3-) <-> citrate | intracellular | 4.2.1.3, 4.2.1.4 | ABD1_00780 or ABD1_05220 or ABD1_21280 | -
acetyl-CoA:oxaloacetate C-acetyltransferase (thioester-hydrolysing) | H2O + acetyl-CoA(4-) + oxaloacetate <-> H(+) + CoA + citrate | intracellular | 2.3.3.1, 2.3.3.3, 4.1.3.7 | ABD1_26580 | -
Acetyl-CoA:acetyl-CoA C-acetyltransferase | CoA + acetoacetyl-CoA(4-) <-> 2 acetyl-CoA(4-) | intracellular | 2.3.1.16, 2.3.1.9 | ABD1_17240 or ABD1_20580 or ABD1_27880 or ABD1_27970 | -

Genes: ABD1_00780, ABD1_05220, ABD1_21280, ABD1_26580, ABD1_29100, ABD1_17240, ABD1_20580, ABD1_27880, ABD1_27970, ABD1_23490, ABD1_09150, ABD1_14640, ABD1_25950, ABD1_23060, ABD1_05480, ABD1_15890, ABD1_05780, ABD1_04570, ABD1_09620, ABD1_04220, ABD1_07990, ABD1_00330, ABD1_02550, ABD1_03740, ABD1_07780, ABD1_33020, ABD1_15400, ABD1_13870, ABD1_32840, ABD1_17330

Subsystem: Glyoxylate and dicarboxylate metabolism